Acarbose and validamycin biosynthesis - Salmonella enterica subsp. enterica serovar Typhimurium DT104
KEGG pathway send00525
Organism: Salmonella enterica subsp. enterica serovar Typhimurium DT104 (Prokaryotes > Bacteria > Enterobacteria > Salmonella)
The steps and any description are KEGG's general ones. This genome's genes are matched to them by orthology.
Class: Metabolism > Biosynthesis of other secondary metabolites

Reactions
D-Glucose 1-phosphate => dTDP-glucose. dTTP + D-Glucose 1-phosphate <=> Diphosphate + dTDP-glucose (R02328, EC 2.7.7.24). Catalysed by glucose-1-phosphate thymidylyltransferase: rfbA (DT104_21541).
dTDP-glucose => dTDP-4-oxo-6-deoxy-D-glucose. dTDP-glucose <=> dTDP-4-oxo-6-deoxy-D-glucose + H2O (R06513, EC 4.2.1.46). Catalysed by dTDP-glucose 4,6-dehydratase: rfbB (DT104_21561), rffG (DT104_39401).

Compounds on the reference map, across all species
D-Glucose 1-phosphate; dTDP-glucose; dTDP-4-amino-4,6-dideoxy-D-glucose; Acarbose; dTDP-4-oxo-6-deoxy-D-glucose; Validamycin A; 2-epi-5-epi-Valiolone; 2-epi-5-epi-Valiolone 7-phosphate; 5-epi-Valiolone 7-phosphate; 5-epi-Valiolone; 2-Keto-5-epi-valiolone; Valienone; Valienone 7-phosphate; Salbostatin; Cetoniacytone A; Validoxylamine A; alpha-D-Sedoheptulopyranose 7-phosphate; Acarbose 7IV-phosphate; 5-epi-Valiolol 7-phosphate; 1-epi-Valienol 7-phosphate; 1,7-Diphospho-1-epi-valienol; NDP-1-epi-valienol 7-phosphate; dTDP-acarviose-7-phosphate; 1-epi-Valienol 1-phosphate; NDP-1-epi-valienol; Salbostatin 6'-phosphate; Validamine 7-phosphate; Validone 7-phosphate; Validoxylamine A 7'-phosphate; 2-Amino-5-epi-valiolone; 2-Aminovalienone; Cetoniacytone B; Validamycin B; Valienol 1-phosphate; GDP-valienol; Valienol 7-phosphate

Related pathways
Pentose phosphate pathway; Amino sugar and nucleotide sugar metabolism
